One subsystem of Gut microbiome atlas model msp_0082c, a genome-scale metabolic model of Providencia rettgeri 2 (metagenomic species pangenome msp_0082c): 20 reactions.
The model file names no subsystems; reactions are grouped by the subsystem or pathway that their identifiers have in BiGG, VMH, KEGG or MetaCyc, so a group may be only a fragment of its pathway.

- UTP + Glucose-1-phosphate <-> PPi + UDP-glucose in the cytosol. UTP:alpha-D-glucose-1-phosphate uridylyltransferase (EC 2.7.7.9), no gene assigned.
- H2O + 2 NAD + UDP-glucose -> 2 NADH + 3 H+ + UDPglucuronate in the cytosol. UDPglucose:NAD+ oxidoreductase (EC 1.1.1.22), no gene assigned.
- NADP + Xylose <-> NADPH + H+ + D-Xylonolactone in the cytosol. D-xylose:NADP+ 1-oxidoreductase (EC 1.1.1.179), no gene assigned.
- ATP + D-Ribulose -> ADP + D-Ribulose5-phosphate in the cytosol. ATP:D-ribulose 5-phosphotransferase (EC 2.7.1.16, 2.7.1.47), no gene assigned.
- D-Altronate -> H2O + 2-keto-3-deoxygluconate in the cytosol. D-Altronate hydro-lyase (EC 4.2.1.7), no gene assigned.
- ATP + D-Lyxulose -> ADP + D-Xylulose5-phosphate in the cytosol. ATP:D-xylulose 5-phosphotransferase (EC 2.7.1.17), no gene assigned.
- L-ribulose-5-phosphate <-> D-Xylulose5-phosphate in the cytosol. L-ribulose-5-phosphate 4-epimerase (EC 5.1.3.4), no gene assigned.
- L-Xylulose 1-phosphate -> Glycerone-phosphate + Glycolaldehyde in the cytosol. L-Xylulose 1-phosphate lactaldehyde-lyase (EC 4.1.2.19), no gene assigned.
- D-Lyxulose <-> D-Lyxose in the cytosol. D-Lyxose ketol-isomerase (EC 5.3.1.15), no gene assigned.
- ATP + L-Lyxulose -> ADP + L-Xylulose 5-phosphate in the cytosol. ATP:L-xylulose 5-phosphotransferase (EC 2.7.1.53), no gene assigned.
- L-ribulose-5-phosphate <-> L-Xylulose 5-phosphate in the cytosol. L-ribulose-5-phosphate 3-epimerase (EC 5.1.3.22, 5.-.-.-), no gene assigned.
- D-Galacturonate <-> D-Tagaturonate in the cytosol. D-Galacturonate ketol-isomerase (EC 5.3.1.12), no gene assigned.
- NAD + D-Altronate <-> NADH + H+ + D-Tagaturonate in the cytosol. D-Altronate:NAD+ 3-oxidoreductase (EC 1.1.1.58), no gene assigned.
- ATP + L-Ribulose -> ADP + L-ribulose-5-phosphate in the cytosol. ATP:L-ribulose 5-phosphotransferase (EC 2.7.1.16), no gene assigned.
- 4-(4-Deoxy-alpha-D-gluc-4-enuronosyl)-D-galacturonate -> 2 5-Dehydro-4-deoxy-D-glucuronate in the cytosol. 4-(4-Deoxy-alpha-D-gluc-4-enuronosyl)-D-galacturonate lyase (EC 4.2.2.6), no gene assigned.
- 5-Dehydro-4-deoxy-D-glucuronate <-> 2,5-Diketo-3-deoxy-D-gluconate in the cytosol. 5-Dehydro-4-deoxy-D-glucuronate ketol-isomerase (EC 5.3.1.17), no gene assigned.
- NADH + H+ + 2,5-Diketo-3-deoxy-D-gluconate -> NAD + 2-keto-3-deoxygluconate in the cytosol. 2-Dehydro-3-deoxy-D-gluconate:NAD+ 5-oxidoreductase (EC 1.1.1.125, 1.1.1.127), no gene assigned.
- ATP + 3-Dehydro-L-gulonate -> ADP + 3-keto-L-gulonate-6-phosphate in the cytosol. ATP:3-dehydro-L-gulonate 6-phosphotransferase (EC 2.7.1.53), no gene assigned.
- H2O + Glucuronide -> Alcohol + Glucuronate in the cytosol. beta-D-Glucuronoside glucuronosohydrolase (EC 3.2.1.31), no gene assigned.
- Glucuronate <-> D-Fructuronate in the cytosol. D-Glucuronate ketol-isomerase (EC 5.3.1.12), no gene assigned.

Subsystem: Pentose and glucuronate interconversions